One subsystem of AGORA2 Escherichia coli TW10598, a genome-scale metabolic model of Escherichia coli TW10598, version 2.01: 24 reactions and 35 genes.

reaction | equation | compartment | EC | gene rule | PMID
acetaldehyde dehydrogenase (acetylating) | Acetaldehyde + CoA + NAD+ ⇌ Acetyl-CoA + H+ + NADH | cytosol | 1.2.1.10 | TW10598_RS15760 or TW10598_RS09130 | -
Acetyl-CoA:carbon-dioxide ligase (ADP-forming) | Acetyl-CoA + Carboxybiotin-carboxyl-carrier protein → Holocarboxylase (biotin covalent bound to Lys residue of apoC) + Malonyl-CoA | cytosol | 6.4.1.2 | TW10598_RS15130 and TW10598_RS02585 | -
Pyruvate-flavodoxin oxidoreductase (EC 1.2.7.-) | Acetyl-CoA + CO2 + Reduced ferredoxin ⇌ CoA + Oxidized ferredoxin + H+ + Pyruvate | cytosol | 1.2.7.1 | TW10598_RS09755 | -
D-Lactate Dehydrogenase | D-lactate + NAD+ ⇌ H+ + NADH + Pyruvate | cytosol | 1.1.1.28 | TW10598_RS14110 or TW10598_RS09770 | -
pyruvate formate lyase | CoA + Pyruvate → Acetyl-CoA + Formate | cytosol | 2.3.1.54 | (TW10598_RS07140 or TW10598_RS06445 or TW10598_RS19755 or TW10598_RS24570) or (TW10598_RS06450 or TW10598_RS07135 or TW10598_RS24575) | -
phosphotransacetylase | Acetyl-CoA + phosphate ⇌ Acetyl phosphate + CoA | cytosol | 2.3.1.8 | TW10598_RS15035 | -
acetate kinase | Acetate + ATP ⇌ Acetyl phosphate + ADP | cytosol | 2.7.2.1 | TW10598_RS19760 or TW10598_RS15030 | -
acylphosphatase (2) | Acetyl phosphate + H2O → Acetate + H+ + phosphate | cytosol | 3.6.1.7 | TW10598_RS07490 | -
Formate-hydrogen lyase | Formate + H+ → CO2 + Hydrogen | cytosol | 1.2.1.2, 1.12.1.2 | - | -
pyruvate oxidase | H2O + Pyruvate + Ubiquinone-8 → Acetate + CO2 + Ubiquinol-8 | cytosol | 1.2.2.2 | TW10598_RS06690 | -
2-Oxogluterate synthase | CO2 + NADH + Succinyl-CoA → 2-Oxoglutarate + CoA + NAD+ | cytosol | 1.2.4.2, 1.8.1.4, 2.3.1.61 | TW10598_RS05800 or TW10598_RS05805 | -
alcohol dehydrogenase (glycerol) | D-Glyceraldehyde + H+ + NADH ⇌ Glycerol + NAD+ | cytosol | 1.1.1.1 | TW10598_RS09130 or TW10598_RS03625 or TW10598_RS26340 or TW10598_RS10190 or TW10598_RS22305 | -
Lactaldehyde Dehydrogenase | H2O + (S)-lactaldehyde + NAD+ → 2 H+ + L-lactate + NADH | cytosol | 1.2.1.22 | TW10598_RS22300 | -
L-Lactate dehydrogenase, irreversible | 2 Ferricytochrome c + L-lactate → 2 Ferrocytochrome C + 2 H+ + Pyruvate | cytosol | - | TW10598_RS22415 | -
L-Lactate dehydrogenase (ubiquinone) | L-lactate + Ubiquinone-8 → Pyruvate + Ubiquinol-8 | cytosol | 1.1.2.3 | TW10598_RS22415 | -
L-Lactate dehydrogenase (menaquinone) | L-lactate + Menaquinone 8 → Menaquinol 8 + Pyruvate | cytosol | 1.1.2.3 | TW10598_RS22415 | -
Malic Enzyme (NADP) | L-malate + NADP+ → CO2 + NADPH + Pyruvate | cytosol | 1.1.1.40 | TW10598_RS15800 | -
phosphoenolpyruvate carboxylase, reversible | H+ + Oxaloacetate + phosphate ⇌ CO2 + H2O + Phosphoenolpyruvate | cytosol | 4.1.1.31 | TW10598_RS24595 | -
Dihydroxyacetone phosphotransferase | glycerone + Phosphoenolpyruvate → Dihydroxyacetone phosphate + Pyruvate | cytosol | 2.7.1.121 | TW10598_RS08890 or TW10598_RS08890 or TW10598_RS08890 or TW10598_RS08895 or TW10598_RS08890 or TW10598_RS08900 | -
Methylglyoxal Synthase | Dihydroxyacetone phosphate → methylglyoxal + phosphate | cytosol | 4.2.3.3 | TW10598_RS07465 | -
Lactoylglutathione Lyase | Reduced glutathione + methylglyoxal → (R)-S-lactoylglutathionate(1-) | cytosol | 4.4.1.5 | TW10598_RS11150 | -
Hydroxyacylglutathione Hydrolase | H2O + (R)-S-lactoylglutathionate(1-) → Reduced glutathione + H+ + D-lactate | cytosol | 3.1.2.6 | TW10598_RS02725 | -
D-Lactate dehydrogenase irreversible | 2 Ferricytochrome c + D-lactate → 2 Ferrocytochrome C + 2 H+ + Pyruvate | cytosol | 1.1.2.4, 1.1.2.5 | TW10598_RS14110 or TW10598_RS09770 | -
D-lactate dehydrogenase | D-lactate + Ubiquinone-8 → Pyruvate + Ubiquinol-8 | cytosol | 1.1.2.4 | TW10598_RS14110 or TW10598_RS09770 | -

Genes: TW10598_RS15760, TW10598_RS09130, TW10598_RS15130, TW10598_RS02585, TW10598_RS19760, TW10598_RS15030, TW10598_RS07490, TW10598_RS05800, TW10598_RS05805, TW10598_RS03625, TW10598_RS26340, TW10598_RS10190, TW10598_RS22305, TW10598_RS08890, TW10598_RS08895, TW10598_RS08900, TW10598_RS14110, TW10598_RS09770, TW10598_RS02725, TW10598_RS22300, TW10598_RS11150, TW10598_RS22415, TW10598_RS15800, TW10598_RS07465, TW10598_RS07140, TW10598_RS06445, TW10598_RS19755, TW10598_RS24570, TW10598_RS06450, TW10598_RS07135, TW10598_RS24575, TW10598_RS09755, TW10598_RS06690, TW10598_RS24595, TW10598_RS15035

Subsystem: Pyruvate metabolism